Pathway: Fatty acid biosynthesis - Bradyrhizobium sp. RDM4
KEGG pathway brar00061
Organism: Bradyrhizobium sp. RDM4 (Prokaryotes > Bacteria > Alphaproteobacteria > Bradyrhizobium)
Derived from the reference map by orthology, which does not show that the pathway is active here.
Only part of this genome's gene assignments is listed here.
Class: Metabolism > Lipid metabolism

Reactions:
Acetyl-[acyl-carrier protein] + Malonyl-[acyl-carrier protein] => Acetoacetyl-[acp]. Acetyl-[acyl-carrier protein] + Malonyl-[acyl-carrier protein] <=> Acetoacetyl-[acp] + CO2 + Acyl-carrier protein (R04355, EC 2.3.1.41). Catalysed by 3-oxoacyl-[acyl-carrier-protein] synthase I: fabB (ACKN7S_09525).
(3R)-3-Hydroxybutanoyl-[acyl-carrier protein] <=> But-2-enoyl-[acyl-carrier protein]. (3R)-3-Hydroxybutanoyl-[acyl-carrier protein] <=> But-2-enoyl-[acyl-carrier protein] + H2O (R04428, EC 4.2.1.59). Catalysed by 3-hydroxyacyl-[acyl-carrier protein] dehydratase / trans-2-decenoyl-[acyl-carrier protein] isomerase: fabA (ACKN7S_09520), fabA (ACKN7S_30155).
But-2-enoyl-[acyl-carrier protein] <=> Butyryl-[acp]. Butyryl-[acp] + NAD+ <=> But-2-enoyl-[acyl-carrier protein] + NADH + H+ (R04429, EC 1.3.1.9). Catalysed by enoyl-[acyl-carrier protein] reductase I: fabI (ACKN7S_00680), fabI (ACKN7S_09530), fabI (ACKN7S_37575).
But-2-enoyl-[acyl-carrier protein] <=> Butyryl-[acp]. Butyryl-[acp] + NADP+ <=> But-2-enoyl-[acyl-carrier protein] + NADPH + H+ (R04430, EC 1.3.1.10). Catalysed by enoyl-[acyl-carrier protein] reductase I: fabI.
Butyryl-[acp] + Malonyl-[acyl-carrier protein] => 3-Oxohexanoyl-[acp]. Butyryl-[acp] + Malonyl-[acyl-carrier protein] <=> 3-Oxohexanoyl-[acp] + CO2 + Acyl-carrier protein (R04952, EC 2.3.1.41). Catalysed by 3-oxoacyl-[acyl-carrier-protein] synthase I: fabB.
(3R)-3-Hydroxyhexanoyl-[acyl-carrier protein] <=> trans-Hex-2-enoyl-[acp]. (3R)-3-Hydroxyhexanoyl-[acyl-carrier protein] <=> trans-Hex-2-enoyl-[acp] + H2O (R04954, EC 4.2.1.59). Catalysed by 3-hydroxyacyl-[acyl-carrier protein] dehydratase / trans-2-decenoyl-[acyl-carrier protein] isomerase: fabA.
trans-Hex-2-enoyl-[acp] <=> Hexanoyl-[acp]. Hexanoyl-[acp] + NAD+ <=> trans-Hex-2-enoyl-[acp] + NADH + H+ (R04955, EC 1.3.1.9). Catalysed by enoyl-[acyl-carrier protein] reductase I: fabI.
trans-Hex-2-enoyl-[acp] <=> Hexanoyl-[acp]. Hexanoyl-[acp] + NADP+ <=> trans-Hex-2-enoyl-[acp] + NADPH + H+ (R04956, EC 1.3.1.10). Catalysed by enoyl-[acyl-carrier protein] reductase I: fabI.
Hexanoyl-[acp] + Malonyl-[acyl-carrier protein] => 3-Oxooctanoyl-[acp]. Hexanoyl-[acp] + Malonyl-[acyl-carrier protein] <=> 3-Oxooctanoyl-[acp] + CO2 + Acyl-carrier protein (R04957, EC 2.3.1.41). Catalysed by 3-oxoacyl-[acyl-carrier-protein] synthase I: fabB.
(3R)-3-Hydroxyoctanoyl-[acyl-carrier protein] <=> trans-Oct-2-enoyl-[acp]. (3R)-3-Hydroxyoctanoyl-[acyl-carrier protein] <=> trans-Oct-2-enoyl-[acp] + H2O (R04537, EC 4.2.1.59). Catalysed by 3-hydroxyacyl-[acyl-carrier protein] dehydratase / trans-2-decenoyl-[acyl-carrier protein] isomerase: fabA.
trans-Oct-2-enoyl-[acp] <=> Octanoyl-[acp]. Octanoyl-[acp] + NAD+ <=> trans-Oct-2-enoyl-[acp] + NADH + H+ (R04958, EC 1.3.1.9). Catalysed by enoyl-[acyl-carrier protein] reductase I: fabI.
trans-Oct-2-enoyl-[acp] <=> Octanoyl-[acp]. Octanoyl-[acp] + NADP+ <=> trans-Oct-2-enoyl-[acp] + NADPH + H+ (R04959, EC 1.3.1.10). Catalysed by enoyl-[acyl-carrier protein] reductase I: fabI.
Octanoyl-[acp] + Malonyl-[acyl-carrier protein] => 3-Oxodecanoyl-[acp]. Octanoyl-[acp] + Malonyl-[acyl-carrier protein] <=> 3-Oxodecanoyl-[acp] + CO2 + Acyl-carrier protein (R04960, EC 2.3.1.41). Catalysed by 3-oxoacyl-[acyl-carrier-protein] synthase I: fabB.
(3R)-3-Hydroxydecanoyl-[acyl-carrier protein] <=> trans-Dec-2-enoyl-[acp]. (3R)-3-Hydroxydecanoyl-[acyl-carrier protein] <=> trans-Dec-2-enoyl-[acp] + H2O (R04535, EC 4.2.1.59). Catalysed by 3-hydroxyacyl-[acyl-carrier protein] dehydratase / trans-2-decenoyl-[acyl-carrier protein] isomerase: fabA.
trans-Dec-2-enoyl-[acp] <=> Decanoyl-[acp]. Decanoyl-[acp] + NAD+ <=> trans-Dec-2-enoyl-[acp] + NADH + H+ (R04961, EC 1.3.1.9). Catalysed by enoyl-[acyl-carrier protein] reductase I: fabI.
trans-Dec-2-enoyl-[acp] <=> Decanoyl-[acp]. Decanoyl-[acp] + NADP+ <=> trans-Dec-2-enoyl-[acp] + NADPH + H+ (R04962, EC 1.3.1.10). Catalysed by enoyl-[acyl-carrier protein] reductase I: fabI.
Decanoyl-[acp] + Malonyl-[acyl-carrier protein] => 3-Oxododecanoyl-[acp]. Decanoyl-[acp] + Malonyl-[acyl-carrier protein] <=> 3-Oxododecanoyl-[acp] + CO2 + Acyl-carrier protein (R04963, EC 2.3.1.41). Catalysed by 3-oxoacyl-[acyl-carrier-protein] synthase I: fabB.
(3R)-3-Hydroxydodecanoyl-[acyl-carrier protein] <=> trans-Dodec-2-enoyl-[acp]. (3R)-3-Hydroxydodecanoyl-[acyl-carrier protein] <=> trans-Dodec-2-enoyl-[acp] + H2O (R04965, EC 4.2.1.59). Catalysed by 3-hydroxyacyl-[acyl-carrier protein] dehydratase / trans-2-decenoyl-[acyl-carrier protein] isomerase: fabA.
trans-Dodec-2-enoyl-[acp] <=> Dodecanoyl-[acyl-carrier protein]. Dodecanoyl-[acyl-carrier protein] + NAD+ <=> trans-Dodec-2-enoyl-[acp] + NADH + H+ (R04724, EC 1.3.1.9). Catalysed by enoyl-[acyl-carrier protein] reductase I: fabI.
trans-Dodec-2-enoyl-[acp] <=> Dodecanoyl-[acyl-carrier protein]. Dodecanoyl-[acyl-carrier protein] + NADP+ <=> trans-Dodec-2-enoyl-[acp] + NADPH + H+ (R04725, EC 1.3.1.10). Catalysed by enoyl-[acyl-carrier protein] reductase I: fabI.
Dodecanoyl-[acyl-carrier protein] + Malonyl-[acyl-carrier protein] => 3-Oxotetradecanoyl-[acp]. Dodecanoyl-[acyl-carrier protein] + Malonyl-[acyl-carrier protein] <=> 3-Oxotetradecanoyl-[acp] + CO2 + Acyl-carrier protein (R04726, EC 2.3.1.41). Catalysed by 3-oxoacyl-[acyl-carrier-protein] synthase I: fabB.
(3R)-3-Hydroxytetradecanoyl-[acyl-carrier protein] <=> trans-Tetradec-2-enoyl-[acp]. (3R)-3-Hydroxytetradecanoyl-[acyl-carrier protein] <=> trans-Tetradec-2-enoyl-[acp] + H2O (R04568, EC 4.2.1.59). Catalysed by 3-hydroxyacyl-[acyl-carrier protein] dehydratase / trans-2-decenoyl-[acyl-carrier protein] isomerase: fabA.
trans-Tetradec-2-enoyl-[acp] <=> Tetradecanoyl-[acp]. Tetradecanoyl-[acp] + NAD+ <=> trans-Tetradec-2-enoyl-[acp] + NADH + H+ (R04966, EC 1.3.1.9). Catalysed by enoyl-[acyl-carrier protein] reductase I: fabI.
trans-Tetradec-2-enoyl-[acp] <=> Tetradecanoyl-[acp]. Tetradecanoyl-[acp] + NADP+ <=> trans-Tetradec-2-enoyl-[acp] + NADPH + H+ (R04967, EC 1.3.1.10). Catalysed by enoyl-[acyl-carrier protein] reductase I: fabI.
Tetradecanoyl-[acp] + Malonyl-[acyl-carrier protein] => 3-Oxohexadecanoyl-[acp]. Tetradecanoyl-[acp] + Malonyl-[acyl-carrier protein] <=> 3-Oxohexadecanoyl-[acp] + CO2 + Acyl-carrier protein (R04968, EC 2.3.1.41). Catalysed by 3-oxoacyl-[acyl-carrier-protein] synthase I: fabB.
(3R)-3-Hydroxypalmitoyl-[acyl-carrier protein] <=> trans-Hexadec-2-enoyl-[acp]. (3R)-3-Hydroxypalmitoyl-[acyl-carrier protein] <=> trans-Hexadec-2-enoyl-[acp] + H2O (R04544, EC 4.2.1.59). Catalysed by 3-hydroxyacyl-[acyl-carrier protein] dehydratase / trans-2-decenoyl-[acyl-carrier protein] isomerase: fabA.
trans-Hexadec-2-enoyl-[acp] <=> Hexadecanoyl-[acp]. Hexadecanoyl-[acp] + NAD+ <=> trans-Hexadec-2-enoyl-[acp] + NADH + H+ (R04969, EC 1.3.1.9). Catalysed by enoyl-[acyl-carrier protein] reductase I: fabI.
trans-Hexadec-2-enoyl-[acp] <=> Hexadecanoyl-[acp]. Hexadecanoyl-[acp] + NADP+ <=> trans-Hexadec-2-enoyl-[acp] + NADPH + H+ (R04970, EC 1.3.1.10). Catalysed by enoyl-[acyl-carrier protein] reductase I: fabI.
Acetyl-CoA <=> Malonyl-CoA. ATP + Acetyl-CoA + HCO3- <=> ADP + Orthophosphate + Malonyl-CoA (R00742, EC 6.4.1.2). Catalysed by acetyl-CoA carboxylase carboxyl transferase subunit beta: accD (ACKN7S_09390); acetyl-CoA carboxylase biotin carboxyl carrier protein: accB (ACKN7S_30360).
Acyl-[acyl-carrier protein] + Malonyl-[acyl-carrier protein] => 3-Oxoacyl-[acyl-carrier protein]. Acyl-[acyl-carrier protein] + Malonyl-[acyl-carrier protein] <=> 3-Oxoacyl-[acyl-carrier protein] + CO2 + Acyl-carrier protein (R02768, EC 2.3.1.41). Catalysed by 3-oxoacyl-[acyl-carrier-protein] synthase I: fabB.
(3R)-3-Hydroxyacyl-[acyl-carrier protein] <=> trans-2,3-Dehydroacyl-[acyl-carrier protein]. (3R)-3-Hydroxyacyl-[acyl-carrier protein] <=> trans-2,3-Dehydroacyl-[acyl-carrier protein] + H2O (R10208, EC 4.2.1.59). Catalysed by 3-hydroxyacyl-[acyl-carrier protein] dehydratase / trans-2-decenoyl-[acyl-carrier protein] isomerase: fabA.
trans-2,3-Dehydroacyl-[acyl-carrier protein] <=> Acyl-[acyl-carrier protein]. Acyl-[acyl-carrier protein] + NAD+ <=> trans-2,3-Dehydroacyl-[acyl-carrier protein] + NADH + H+ (R01403, EC 1.3.1.9). Catalysed by enoyl-[acyl-carrier protein] reductase I: fabI.
trans-2,3-Dehydroacyl-[acyl-carrier protein] <=> Acyl-[acyl-carrier protein]. Acyl-[acyl-carrier protein] + NADP+ <=> trans-2,3-Dehydroacyl-[acyl-carrier protein] + NADPH + H+ (R01404, EC 1.3.1.10). Catalysed by enoyl-[acyl-carrier protein] reductase I: fabI.
Hexadecanoyl-[acp] + Malonyl-[acyl-carrier protein] => 3-Oxostearoyl-[acp]. Hexadecanoyl-[acp] + Malonyl-[acyl-carrier protein] <=> 3-Oxostearoyl-[acp] + Acyl-carrier protein + CO2 (R07762, EC 2.3.1.41). Catalysed by 3-oxoacyl-[acyl-carrier-protein] synthase I: fabB.
(2E)-Octadecenoyl-[acp] <=> Octadecanoyl-[acyl-carrier protein]. (2E)-Octadecenoyl-[acp] + NADH + H+ <=> Octadecanoyl-[acyl-carrier protein] + NAD+ (R07765, EC 1.3.1.9). Catalysed by enoyl-[acyl-carrier protein] reductase I: fabI.
trans-Dec-2-enoyl-[acp] <=> cis-Dec-3-enoyl-[acp] (R07639, EC 5.3.3.14). Catalysed by 3-hydroxyacyl-[acyl-carrier protein] dehydratase / trans-2-decenoyl-[acyl-carrier protein] isomerase: fabA.
